Alanine, aspartate and glutamate metabolism in Thermoproteus uzoniensis (strain 768-20)
Subsystem of Path2Models BMID000000140324, a genome-scale metabolic model of Thermoproteus uzoniensis (strain 768-20). It holds 23 reactions and 19 genes.
The model assigns no subsystems; reactions are grouped by the KEGG pathway of their KEGG reaction, so a group may be only a fragment of its pathway. Arrows are two-way because the pipeline did not curate directions.

reaction | equation | compartment | EC | gene rule | PMID
N6-(1,2-dicarboxyethyl)AMP AMP-lyase (fumarate-forming) | AMP + fumarate(2-) ⇌ N(6)-(1,2-dicarboxylatoethyl)-AMP(4-) | intracellular | 4.3.2.2 | purB [TUZN_0173] | -
IMP:L-aspartate ligase (GDP-forming) | H(+) + IMP(2-) + L-aspartate(1-) + GTP ⇌ 2 H(+) + GDP(2-) + N(6)-(1,2-dicarboxylatoethyl)-AMP(4-) + phosphate | intracellular | 6.3.4.4 | TUZN_RS00815 [TUZN_0176] | -
hydrogen-carbonate:L-glutamine amido-ligase (ADP-forming, carbamate-phosphorylating) | H2O + 2 ATP + L-glutamine zwitterion + bicarbonate ⇌ 2 H(+) + carbamoyl phosphate(2-) + 2 ADP + L-glutamate + phosphate | intracellular | 6.3.5.5 | carA [TUZN_0804] or carB [TUZN_1891] | -
carbamoyl-phosphate:L-aspartate carbamoyltransferase | H(+) + N-carbamoyl-L-aspartate(2-) + phosphate ⇌ carbamoyl phosphate(2-) + L-aspartate(1-) | intracellular | 2.1.3.2 | pyrI [TUZN_0433] or pyrB [TUZN_0435] | -
L-aspartate:L-glutamine amido-ligase (AMP-forming) | H2O + ATP + L-glutamine zwitterion + L-aspartate(1-) ⇌ H(+) + diphosphate(3-) + AMP + L-asparagine zwitterion + L-glutamate | intracellular | 6.3.5.4 | TUZN_RS00790 [TUZN_0171] or TUZN_RS07180 [TUZN_1489] | -
L-aspartate:ammonia ligase (AMP-forming) | H(+) + diphosphate(3-) + AMP + L-asparagine zwitterion ⇌ NH4(+) + ATP + L-aspartate(1-) | intracellular | 6.3.1.1, 6.3.5.4 | TUZN_RS00790 [TUZN_0171] | -
L-Aspartate:2-oxoglutarate aminotransferase | oxaloacetate + L-glutamate ⇌ 2-oxoglutarate + L-aspartate(1-) | intracellular | 2.6.1.1 | TUZN_RS02705 [TUZN_0565] or TUZN_RS08495 [TUZN_1756] | -
L-Glutamate:NADP+ oxidoreductase (transaminating) | H(+) + 2-oxoglutarate + L-glutamine zwitterion + NADPH ⇌ NADP(+) + 2 L-glutamate | intracellular | 1.4.1.13 | TUZN_RS07180 [TUZN_1489] or TUZN_RS02705 [TUZN_0565] or TUZN_RS08495 [TUZN_1756] or TUZN_RS00790 [TUZN_0171] | -
L-glutamate:NAD+ oxidoreductase (transaminating) | H(+) + NADH(2-) + 2-oxoglutarate + L-glutamine zwitterion ⇌ NAD(+) + 2 L-glutamate | intracellular | 1.4.1.14 | TUZN_RS07180 [TUZN_1489] or TUZN_RS02705 [TUZN_0565] or TUZN_RS08495 [TUZN_1756] or TUZN_RS00790 [TUZN_0171] | -
4-aminobutanoate:2-oxoglutarate aminotransferase | 4-oxobutanoate + L-glutamate ⇌ 4-aminobutanoate + 2-oxoglutarate | intracellular | 2.6.1.19 | TUZN_RS02675 [TUZN_0558] | -
4-aminobutyrate transaminase (pyruvate dependent) | 4-oxobutanoate + L-alanine zwitterion ⇌ 4-aminobutanoate + pyruvate | intracellular | 2.6.1.-, 2.6.1.96 | TUZN_RS02675 [TUZN_0558] | -
L-Alanine:2-oxoglutarate aminotransferase | pyruvate + L-glutamate ⇌ 2-oxoglutarate + L-alanine zwitterion | intracellular | 2.6.1.2 | TUZN_RS02705 [TUZN_0565] or TUZN_RS08495 [TUZN_1756] | -
L-glutamate:NAD+ oxidoreductase (deaminating) | H2O + NAD(+) + L-glutamate ⇌ H(+) + NADH(2-) + NH4(+) + 2-oxoglutarate | intracellular | 1.4.1.2, 1.4.1.3, 1.4.1.4 | TUZN_RS02705 [TUZN_0565] or TUZN_RS07180 [TUZN_1489] or TUZN_RS08495 [TUZN_1756] | -
L-Glutamate:NADP+ oxidoreductase (deaminating) | H2O + NADP(+) + L-glutamate ⇌ H(+) + NH4(+) + 2-oxoglutarate + NADPH | intracellular | 1.4.1.13, 1.4.1.2, 1.4.1.3, 1.4.1.4 | TUZN_RS02705 [TUZN_0565] or TUZN_RS07180 [TUZN_1489] or TUZN_RS08495 [TUZN_1756] | -
L-Glutamate:ammonia ligase (ADP-forming) | H(+) + L-glutamine zwitterion + ADP + phosphate ⇌ NH4(+) + ATP + L-glutamate | intracellular | 6.3.1.2 | TUZN_RS01255 [TUZN_0268] | -
(S)-1-pyrroline-5-carboxylate:NAD+ oxidoreductase | 2 H2O + (S)-1-pyrroline-5-carboxylate + NAD(+) ⇌ H(+) + NADH(2-) + L-glutamate | intracellular | 1.5.1.-, 1.5.1.12 | TUZN_RS05430 [TUZN_1132] | -
(S)-1-pyrroline-5-carboxylate:NADP+ oxidoreductase | 2 H2O + (S)-1-pyrroline-5-carboxylate + NADP(+) ⇌ H(+) + NADPH + L-glutamate | intracellular | 1.5.1.12 | TUZN_RS05430 [TUZN_1132] | -
L-glutamine:D-fructose-6-phosphate isomerase (deaminating) | L-glutamine zwitterion + beta-D-fructofuranose 6-phosphate(2-) ⇌ 2-ammonio-2-deoxy-D-glucopyranose 6-phosphate(1-) + L-glutamate | intracellular | 2.6.1.16 | glmS [TUZN_0248] or TUZN_RS01550 [TUZN_0328] or cobB [TUZN_0655] or cobB [TUZN_1552] | -
L-Glutamine amidohydrolase | H2O + L-glutamine zwitterion ⇌ NH4(+) + L-glutamate | intracellular | 1.4.1.13, 1.4.7.1, 3.5.1.2, 3.5.1.38, 4.3.3.6, 6.3.5.4, 6.3.5.5 | TUZN_RS01255 [TUZN_0268] | -
L-Asparagine amidohydrolase | NH4(+) + L-aspartate(1-) ⇌ L-asparagine zwitterion + H2O | intracellular | 3.5.1.1, 3.5.1.38, 3.5.5.4 | TUZN_RS00790 [TUZN_0171] | -
Carbon-dioxide:ammonia ligase (ADP-forming,carbamate-phosphorylating) | 3 H(+) + carbamoyl phosphate(2-) + 2 ADP + phosphate ⇌ CO(2) + NH4(+) + H2O + 2 ATP | intracellular | 6.3.4.16 | TUZN_RS02110 [TUZN_0442] | -
L-Citrulline:L-aspartate ligase (AMP-forming) | H(+) + diphosphate(3-) + AMP + (N(omega)-L-arginino)succinate(1-) ⇌ L-citrulline zwitterion + ATP + L-aspartate(1-) | intracellular | 6.3.4.5 | TUZN_RS06200 [TUZN_1289] | -
2-(Nomega-L-arginino)succinate arginine-lyase (fumarate-forming) | L-argininium(1+) + fumarate(2-) ⇌ (N(omega)-L-arginino)succinate(1-) | intracellular | 4.3.2.1 | argH [TUZN_0806] | -

Genes: purB, TUZN_RS00815, carA, carB, pyrI, pyrB, TUZN_RS00790, TUZN_RS07180, TUZN_RS02705, TUZN_RS08495, TUZN_RS06200, argH, TUZN_RS02675, TUZN_RS01255, TUZN_RS05430, glmS, TUZN_RS01550, cobB, TUZN_RS02110